output_orthofinder_from_IAI1 (PaulineGHG/aucomana): UDP-N-acetyl-D-glucosamine biosynthesis I
Organism: an organism or community that the file does not name
4 reactions and 5 genes.

1. fused N-acetyl glucosamine-1-phosphate uridyltransferase; glucosamine-1-phosphate acetyl transferase (NAG1P-URIDYLTRANS-RXN)
   UTP + H+ + N-acetyl-α-D-glucosamine 1-phosphate -> UDP-N-acetyl-α-D-glucosamine + diphosphate  (cytosol)
   Genes: EC042_4116

2. glucosephosphate isomerase (PGLUCISOM-RXN)
   D-glucopyranose 6-phosphate <-> β-D-fructofuranose 6-phosphate  (cytosol)
   Genes: EC042_4395

3. L-glutamine:D-fructose-6-phosphate aminotransferase (L-GLN-FRUCT-6-P-AMINOTRANS-RXN)
   β-D-fructofuranose 6-phosphate + L-glutamine <-> D-glucosamine 6-phosphate + L-glutamate  (cytosol)
   Genes: EC042_4115

4. phosphoglucosamine mutase (5.4.2.10-RXN)
   D-glucosamine 6-phosphate <-> α-D-glucosamine 1-phosphate  (cytosol)
   Genes: EC042_3467 and EC042_2275